Synthesis and degradation of ketone bodies in Rickettsia rickettsii str. Hino
Subsystem of Path2Models BMID000000141695, a genome-scale metabolic model of Rickettsia rickettsii str. Hino. It holds 2 reactions and 3 genes.
The model assigns no subsystems; reactions are grouped by the KEGG pathway of their KEGG reaction, so a group may be only a fragment of its pathway. Arrows are two-way because the pipeline did not curate directions.

- (R)-3-hydroxybutanoate + NAD(+) <=> H(+) + NADH(2-) + acetoacetate in the intracellular. (R)-3-Hydroxybutanoate:NAD+ oxidoreductase (EC 1.1.1.30), encoded by RPJ_07495.
- acetoacetate + succinyl-CoA(5-) <=> acetoacetyl-CoA(4-) + succinate(2-) in the intracellular. succinyl-CoA:acetoacetate CoA-transferase (EC 2.8.3.5), encoded by RPJ_05005 or RPJ_05010.